618.3 (emmamglass/ProbioticsAndWomensHealth): Porphyrin and chlorophyll metabolism
Organism: Serratia odorifera
29 reactions and 39 genes.
The model file names no subsystems; reactions are grouped by the subsystem or pathway that their identifiers have in BiGG, VMH, KEGG or MetaCyc, so a group may be only a fragment of its pathway.
The model names genes by KEGG entries, such as sof:NCTC11214_02055. These are probably homologs, not this organism's own genes.

- 2 Vitamin B12r + 2 H2O + NAD + H+ ⇌ 2 Aquacobalamin + NADH in the cytosol. NADH:cob(III)alamine oxidoreductase (EC 1.16.1.3), encoded by sof:NCTC11214_02055.
- Cobalt-precorrin 5B + S-Adenosyl-L-methionine ⇌ Cobalt-precorrin 6 + S-Adenosyl-homocysteine + H+ in the cytosol. S-Adenosyl-L-Methionine:Cobalt-Precorrin-5B (C1)-Methyltransferase (EC 2.1.1.195), encoded by fpra:CG447_11805 or fpr:FP2_02770 or fpa:FPR_29210 or pth:PTH_0951.
- UroporphyrinogenIII + 2 S-Adenosyl-L-methionine ⇌ 2 S-Adenosyl-homocysteine + H+ + Precorrin 2 in the cytosol. Uroporphyrinogen Methyltransferase (EC 2.1.1.107), encoded by sof:NCTC11214_00683 or srr:SerAS9_2986 or xct:J151_02316 or sof:NCTC11214_01935 or srz:AXX16_0815.
- Precorrin 5 + H2O + S-Adenosyl-L-methionine ⇌ Precorrin 6A + S-Adenosyl-homocysteine + Acetate + 2 H+ in the cytosol. Precorrin 5 <=> Precorrin 6X (EC 2.1.1.152), encoded by mbry:B1812_16085.
- Precorrin 3B + S-Adenosyl-L-methionine ⇌ Precorrin 4 + S-Adenosyl-homocysteine + 2 H+ in the cytosol. S-Adenosyl-L-methionine:precorrin-3B C17-methyltransferase (EC 2.1.1.131), encoded by fva:FV113G1_14560.
- Cobalt-precorrin 3 + S-Adenosyl-L-methionine ⇌ Cobalt-precorrin 4 + S-Adenosyl-homocysteine + H+ in the cytosol. precorrin-3B C17-methyltransferase (EC 2.1.1.131), encoded by fva:FV113G1_14560.
- Precorrin 2 + NAD ⇌ Sirohydrochlorin + NADH + 2 H+ in the cytosol. S-Adenosyl-L-methionine:uroporphyrin-III C-methyltransferase (EC 1.3.1.76), encoded by sof:NCTC11214_00683 or srz:AXX16_0815.
- Fe2+ + Sirohydrochlorin ⇌ Siroheme + 2 H+ in the cytosol. Sirohydrochlorin Ferrochelatase (EC 4.99.1.4), encoded by sof:NCTC11214_00683 or srz:AXX16_0815.
- Co2+ + Sirohydrochlorin ⇌ Cobalt-precorrin 2 + 2 H+ in the cytosol. Anaerobic Cobalt Chelatase (EC 4.99.1.3), encoded by kal:KALB_1452.
- Cobinamide + ATP ⇌ Triphosphate + Adenosyl cobinamide in the cytosol. ATP:cobinamide Cobeta-adenosyltransferase (EC 2.5.1.17), encoded by smaf:D781_2411 or tto:Thethe_02117.
- Cob(I)yrinate diamide + ATP ⇌ Adenosyl cobyrinate diamide + Triphosphate in the cytosol. ATP:cob(I)yrinic acid-a,c-diamide Cobeta-adenosyltransferase (EC 2.5.1.17), encoded by smaf:D781_2411 or tto:Thethe_02117.
- Cbl + ATP ⇌ Calomide + Triphosphate in the cytosol. Atp:Cob(I)Alamin Co-Beta-Adenosyltransferase (EC 2.5.1.17), encoded by smaf:D781_2411 or tto:Thethe_02117.
- 1-Aminopropan-2-ol + ATP + Adenosylcobyric acid ⇌ ADP + Phosphate + H+ + Adenosyl cobinamide in the cytosol. adenosylcobyric acid:(R)-1-aminopropan-2-ol ligase (ADP-forming) (EC 6.3.1.10), encoded by thv:ADU37_CDS17790 or lhk:LHK_02548.
- O2 + 4 H+ + 4 Fe2+ ⇌ 4 fe3 + 2 H2O in the cytosol. Ferroxidase, Iron Ii:Oxygen Oxidoreductase (EC 1.16.3.1), encoded by mgy:MGMSRv2__0909 or sof:NCTC11214_01284 or aez:C3E78_12400.
- Dimethylbenzimidazole + Nicotinate ribonucleotide ⇌ alpha-Ribazole 5'-phosphate + H+ + Niacin in the cytosol. CobT (EC 2.4.2.21), encoded by bpsa:BBU_1201.
- L-Glutamate1-semialdehyde ⇌ 5-Aminolevulinate in the cytosol. (S)-4-Amino-5-oxopentanoate 4,5-aminomutase (EC 5.4.3.8), encoded by ntp:CRH09_26830 or apre:CNX65_15855 or sof:NCTC11214_00743.
- 2 5-Aminolevulinate → 2 H2O + H+ + Porphobilinogen in the cytosol. 5-Aminolevulinate hydro-lyase(adding 5-aminolevulinate and (EC 4.2.1.24), encoded by sof:NCTC11214_02235.
- 4 Porphobilinogen + H2O → 4 NH3 + Hydroxymethylbilane in the cytosol. (4-[2-carboxyethyl]-3-[carboxymethyl]pyrrol-2-yl)methyltransferase (hydrolysing) (EC 2.5.1.61, 4.3.1.8), encoded by sof:NCTC11214_01937.
- Hydroxymethylbilane ⇌ H2O + UroporphyrinogenIII in the cytosol. Hydroxymethylbilane hydro-lyase(cyclizing) (EC 4.2.1.75), encoded by cai:Caci_6178 or sof:NCTC11214_01936.
- 4 H+ + UroporphyrinogenIII → 4 CO2 + CoproporphyrinogenIII in the cytosol. Uroporphyrinogen Iii Decarboxylase (EC 4.1.1.37), encoded by sof:NCTC11214_02096.
- CoproporphyrinogenIII + O2 + 2 H+ → ProtoporphyrinogenIX + 2 H2O + 2 CO2 in the cytosol. Coproporphyrinogen Iii Oxidase (EC 1.3.3.3), encoded by serm:CLM71_17145.
- 2 S-Adenosyl-L-methionine + CoproporphyrinogenIII ⇌ 2 5'-Deoxyadenosine + 2 CO2 + 2 L-Methionine + ProtoporphyrinogenIX in the cytosol. Coproporphyrinogen-Iii:S-Adenosyl-L-Methionine Oxidoreductase(Decarboxylating) (EC 1.3.98.3, 1.3.99.22), encoded by thef:E1B22_02630 or sply:Q5A_025305 or sti:Sthe_2394.
- ProtoporphyrinogenIX + 3 mql7 ⇌ Protoporphyrin + 3 Menaquinol in the cytosol. protoporphyrinogen IX:menaquinone oxidoreductase (EC 1.3.5.3), encoded by sof:NCTC11214_02061.
- Mg + Protoporphyrin + H2O + ATP ⇌ Mg-protoporphyrin IX + ADP + Phosphate + 3 H+ in the cytosol. Magnesium-protoporphyrin IX chelatase (EC 6.6.1.1), encoded by mka:MK0192 or rli:RLO149_p940050.
- Protoporphyrin + Fe2+ ⇌ Heme + 2 H+ in the cytosol. FCLT (EC 4.99.1.1), encoded by sof:NCTC11214_00347.
- Heme + Farnesyldiphosphate + H2O ⇌ hemeO + PPi + H+ in the cytosol. Heme O Biosynthesis (EC 2.5.1.-), encoded by sof:NCTC11214_00415.
- 2 Bilirubin + O2 → 2 Biliverdin + 2 H2O in the cytosol. Bilirubin:oxygen oxidoreductase (EC 1.3.3.5), encoded by pue:FV140_01735.
- (R)-1-Aminopropan-2-yl phosphate + Adenosylcobyric acid + ATP ⇌ Adenosyl cobinamide phosphate + ADP + Phosphate + H+ in the cytosol. Adenosylcobinamide-Phosphate Synthase (EC 6.3.1.10), encoded by thv:ADU37_CDS17790 or lhk:LHK_02548.
- UroporphyrinogenI + 4 H+ → CoproporphyrinogenI + 4 CO2 in the cytosol. RXN-10642 (EC 4.1.1.37), encoded by sof:NCTC11214_02096.